AGORA2 Enterococcus faecium E1904: Squalene and cholesterol synthesis
Organism: Enterococcus faecium E1904
5 reactions and 5 genes.

1. Hydroxymethylglutaryl CoA synthase, EC 2.3.3.10
   CoA + H+ + Hydroxymethylglutaryl-CoA <=> Acetoacetyl-CoA + Acetyl-CoA + H2O  (cytosol)
   Genes: OK7_RS09705
   MetaNetX MNXR100660

2. Mevalonate Kinase (ATP) Cytosol
   ATP + (R)-mevalonate => (R)-5-phosphonatomevalonate(3-) + ADP + H+  (cytosol)
   Genes: OK7_RS12720
   MetaNetX MNXR3507

3. Phosphomevalonate Kinase, Cytosol
   (R)-5-phosphonatomevalonate(3-) + ATP => (R)-5-Diphosphomevalonate + ADP  (cytosol)
   Genes: OK7_RS12730
   MetaNetX MNXR69766

4. Diphosphomevalonate Decarboxylase, Cytosol
   (R)-5-Diphosphomevalonate + ATP => ADP + CO2 + Isopentenyl diphosphate + phosphate  (cytosol)
   Genes: OK7_RS12725
   MetaNetX MNXR68753

5. Isopentenyl-Diphosphate D-Isomerase, EC 5.3.3.2
   Isopentenyl diphosphate <=> Dimethylallyl diphosphate  (cytosol)
   Genes: OK7_RS12735
   Rhea 23287; KEGG R01123; MetaNetX MNXR100796